Riboflavin metabolism in Syntrophus gentianae DSM 8423
Subsystem of EMBL GEMs Syntrophus gentianae DSM 8423, a genome-scale metabolic model of Syntrophus gentianae DSM 8423. It holds 3 reactions and 2 genes.
The model file names no subsystems; reactions are grouped by the subsystem or pathway that their identifiers have in BiGG, VMH, KEGG or MetaCyc, so a group may be only a fragment of its pathway.

- FMN + H2O => Phosphate + Riboflavin in the cytosol. ACP1 FMN (EC 3.1.3.2), encoded by WP_093882689.1.
- GTP + 3 H2O => Formate + 2 H+ + Diphosphate + 2 5 Diamino 6 hydroxy 4 5 phosphoribosylamino pyrimidine in the cytosol. GTP cyclohydrolase II, no gene assigned.
- H+ + H2O + 2 5 Diamino 6 hydroxy 4 5 phosphoribosylamino pyrimidine => 5-Amino-6-(5'-phosphoribosylamino)uracil + Ammonium in the cytosol. Diaminohydroxyphosphoribosylaminopyrimidine deaminase, encoded by WP_093884055.1.

Genes: WP_093882689.1, WP_093884055.1